One subsystem of AGORA2 Blautia nov ERR1022340, a genome-scale metabolic model of Blautia nov ERR1022340, version 2.01: 23 reactions and 34 genes.

- Ethanol + NAD+ <=> Acetaldehyde + H+ + NADH in the cytosol. alcohol dehydrogenase (ethanol) (EC 1.1.1.1, 1.1.1.71), encoded by ERR1022340.contigs.RAST.CDS.506 or ERR1022340.contigs.RAST.CDS.2456 or ERR1022340.contigs.RAST.CDS.318 or ERR1022340.contigs.RAST.CDS.1005. Rhea 25293; KEGG R00754; MetaNetX MNXR95725.
- Acetaldehyde + H2O + NAD+ => Acetate + 2 H+ + NADH in the cytosol. Aldehyde Dehydrogenase (Acetaldehyde, NAD) (EC 1.2.1.3, 1.2.1.5), encoded by ERR1022340.contigs.RAST.CDS.2982. Rhea 25297; KEGG R00710; MetaNetX MNXR95749.
- D-Glycerate 2-phosphate <=> H2O + Phosphoenolpyruvate in the cytosol. Enolase (EC 4.2.1.11), encoded by ERR1022340.contigs.RAST.CDS.667 or ERR1022340.contigs.RAST.CDS.1116. Rhea 10167; KEGG R00658; MetaNetX MNXR97932.
- ADP + H+ + Phosphoenolpyruvate => ATP + Pyruvate in the cytosol. Pyruvate Kinase (EC 2.7.1.40), encoded by ERR1022340.contigs.RAST.CDS.1211. Rhea 18160; KEGG R00200; MetaNetX MNXR103371.
- L-lactate + NAD+ <=> H+ + NADH + Pyruvate in the cytosol. L-Lactate Dehydrogenase (EC 1.1.1.27), encoded by ERR1022340.contigs.RAST.CDS.1560 or ERR1022340.contigs.RAST.CDS.1479 or ERR1022340.contigs.RAST.CDS.1554 or ERR1022340.contigs.RAST.CDS.241. Rhea 23447; KEGG R00703; MetaNetX MNXR101040.
- ATP + phosphate + Pyruvate => AMP + H+ + Phosphoenolpyruvate + Diphosphate in the cytosol. Pyruvate,phosphate dikinase. (EC 2.7.9.1), encoded by ERR1022340.contigs.RAST.CDS.2980. MetaNetX MNXR4389.
- ATP + D-Fructose 1-phosphate => ADP + D-Fructose 1,6-bisphosphate + H+ in the cytosol. fructose-1-phosphate kinase (EC 2.7.1.56), encoded by (ERR1022340.contigs.RAST.CDS.1640 or ERR1022340.contigs.RAST.CDS.2522) and unknown gene. MetaNetX MNXR2301.
- D-Fructose 1,6-bisphosphate <=> Dihydroxyacetone phosphate + Glyceraldehyde 3-phosphate in the cytosol. Fructose-Bisphosphate Aldolase (EC 4.1.2.13), encoded by ERR1022340.contigs.RAST.CDS.2518 or ERR1022340.contigs.RAST.CDS.3229. Rhea 14732; KEGG R01068; MetaNetX MNXR99459.
- Dihydroxyacetone phosphate <=> Glyceraldehyde 3-phosphate in the cytosol. Triose-Phosphate Isomerase (EC 5.3.1.1), encoded by ERR1022340.contigs.RAST.CDS.427. KEGG R01015; MetaNetX MNXR104918.
- Glyceraldehyde 3-phosphate + NAD+ + phosphate <=> 3-Phospho-D-glyceroyl phosphate + H+ + NADH in the cytosol. Glyceraldehyde-3-Phosphate Dehydrogenase (EC 1.2.1.12, 1.2.1.59), encoded by ERR1022340.contigs.RAST.CDS.424. Rhea 10303; KEGG R01061; MetaNetX MNXR100040.
- 3-Phospho-D-glycerate + ATP <=> 3-Phospho-D-glyceroyl phosphate + ADP in the cytosol. Phosphoglycerate Kinase (EC 2.7.2.3), encoded by ERR1022340.contigs.RAST.CDS.426. Rhea 14804; KEGG R01512; MetaNetX MNXR102538.
- D-Fructose 1,6-bisphosphate + H2O => D-Fructose 6-phosphate + phosphate in the cytosol. Fructose-Bisphosphatase (EC 3.1.3.11), encoded by ERR1022340.contigs.RAST.CDS.1329. MetaNetX MNXR99465.
- beta-D-glucose 6-phosphate <=> D-Fructose 6-phosphate in the cytosol. beta-D-Glucose 6-phosphate ketol-isomerase (EC 5.3.1.9), encoded by ERR1022340.contigs.RAST.CDS.1941. MetaNetX MNXR82946.
- ATP + D-Fructose 6-phosphate => ADP + D-Fructose 1,6-bisphosphate + H+ in the cytosol. Phosphofructokinase (EC 2.7.1.11), encoded by ERR1022340.contigs.RAST.CDS.2804 or ERR1022340.contigs.RAST.CDS.3220 or ERR1022340.contigs.RAST.CDS.2979 or ERR1022340.contigs.RAST.CDS.136. MetaNetX MNXR102507.
- D-Glucose 6-phosphate <=> D-Fructose 6-phosphate in the cytosol. Glucose-6-Phosphate Isomerase (EC 5.3.1.9), encoded by ERR1022340.contigs.RAST.CDS.1941. MetaNetX MNXR102535.
- beta D-glucose <=> D-glucose in the cytosol. aldose 1-epimerase (glucose), reversible (EC 5.1.3.3), encoded by ERR1022340.contigs.RAST.CDS.154. MetaNetX MNXR93728.
- ATP + D-glucose => ADP + D-Glucose 6-phosphate + H+ in the cytosol. Hexokinase (D-Glucose:ATP) (EC 2.7.1.1, 2.7.1.2), encoded by ERR1022340.contigs.RAST.CDS.2025. Rhea 17828; KEGG R00299; MetaNetX MNXR100612.
- D-Glucose 6-phosphate <=> beta-D-glucose 6-phosphate in the cytosol. alpha-D-Glucose 6-phosphate ketol-isomerase (EC 5.3.1.9), encoded by ERR1022340.contigs.RAST.CDS.1941. MetaNetX MNXR69084.
- ATP + D-Glucose 1-phosphate + H+ => ADP alpha-D-glucoside(2-) + Diphosphate in the cytosol. glucose-1-phosphate adenylyltransferase (EC 2.7.7.27), encoded by (ERR1022340.contigs.RAST.CDS.2816 or ERR1022340.contigs.RAST.CDS.1255 or ERR1022340.contigs.RAST.CDS.2817) and ERR1022340.contigs.RAST.CDS.1254. MetaNetX MNXR33815.
- ATP + beta D-glucose => ADP + beta-D-glucose 6-phosphate + H+ in the cytosol. ATPD-glucose 6-phosphotransferase (EC 2.7.1.1), encoded by ERR1022340.contigs.RAST.CDS.2025. MetaNetX MNXR5673.
- ATP + D-Tagatose 6-phosphate => ADP + H+ + D-Tagatose 1,6-biphosphate in the cytosol. Phosphofructokinase (EC 2.7.1.11), encoded by (unknown gene and (ERR1022340.contigs.RAST.CDS.1640 or ERR1022340.contigs.RAST.CDS.2522)) or (ERR1022340.contigs.RAST.CDS.3220 or ERR1022340.contigs.RAST.CDS.2804 or ERR1022340.contigs.RAST.CDS.136 or ERR1022340.contigs.RAST.CDS.2979). MetaNetX MNXR4173.
- D-Glycerate 2-phosphate <=> 3-Phospho-D-glycerate in the cytosol. Phosphoglycerate Mutase (EC 5.4.2.1, 5.4.2.11, 5.4.2.12), encoded by ERR1022340.contigs.RAST.CDS.1207 or ERR1022340.contigs.RAST.CDS.430. Rhea 15904; KEGG R01518; MetaNetX MNXR102547.
- D-Glyceraldehyde + H2O + NAD+ <=> D-glycerate + 2 H+ + NADH in the cytosol. D-Glyceraldehyde:NAD+ Oxidoreductase Ec:1.2.1.3, encoded by ERR1022340.contigs.RAST.CDS.2982. MetaNetX MNXR2740.

Subsystem: Glycolysis/gluconeogenesis